Lactobacillus reuteri lpuph (Tjmoutinho/Lactobacillus): Vitamin B6 metabolism
Organism: Limosilactobacillus reuteri subsp. murium
6 reactions and 3 genes.
The model file names no subsystems; reactions are grouped by the subsystem or pathway that their identifiers have in BiGG, VMH, KEGG or MetaCyc, so a group may be only a fragment of its pathway.

1. D-erythrose 4-phosphate:NAD+ oxidoreductase, EC 1.2.1.72
   H2O + NAD + D-Erythrose4-phosphate => NADH + 2 H+ + 4-Phosphoerythronate  (cytosol)
   Genes: 863368_._3_._peg_._678

2. ATP:pyridoxal 5'-phosphotransferase, EC 2.7.1.35
   ATP + Pyridoxal <=> ADP + Pyridoxal phosphate + H+  (cytosol)
   Genes: 863368_._3_._peg_._1533

3. O-Phospho-4-hydroxy-L-threonine phospho-lyase (adding water), EC 4.2.3.1
   H2O + 4-(Phosphonooxy)-threonine => Phosphate + 4-Hydroxy-L-threonine  (cytosol)
   Genes: 863368_._3_._peg_._1531

4. ATP:pyridoxine 5'-phosphotransferase, EC 2.7.1.-, 2.7.1.35
   ATP + Pyridoxol <=> ADP + H+ + Pyridoxine phosphate  (cytosol)
   Genes: 863368_._3_._peg_._1533

5. ATP:pyridoxal 5'-phosphotransferase, EC 2.7.1.35
   ATP + PM <=> ADP + H+ + Pyridoxamine phosphate  (cytosol)
   Genes: 863368_._3_._peg_._1533

6. Pyridoxal 5-phosphate synthase
   L-Glutamine + Glyceraldehyde3-phosphate + D-Ribulose5-phosphate => 3 H2O + Phosphate + Pyridoxal phosphate + L-Glutamate + H+  (cytosol)